One subsystem of iJO1366TRFBA (opencobra/cobratoolbox), a genome-scale metabolic model of Escherichia coli str. K-12 substr. MG1655: 71 reactions.
The model file names no subsystems; reactions are grouped by the subsystem or pathway that their identifiers have in BiGG, VMH, KEGG or MetaCyc, so a group may be only a fragment of its pathway.

1. D-alanine-D-alanine dipeptidase, EC 3.4.13.22
   D-Alanyl-D-alanine + H2O -> 2 ala-D  (cytosol)

2. Murein D,D-endopeptidase (murein3px4p) (periplasm)
   H2O + Two disacharide linked murein units, tripeptide crosslinked tetrapeptide (A2pm->D-ala) (middle of chain) -> Two linked disacharide tetrapeptide and tripeptide murein units (uncrosslinked, middle of chain)  (periplasm)

3. Murein lytic transglycosylase (murein4p3p) (periplasm)
   Two linked disacharide tetrapeptide and tripeptide murein units (uncrosslinked, middle of chain) -> N-Acetyl-D-glucosamine(anhydrous)N-Acetylmuramyl-tripeptide + N-Acetyl-D-glucosamine(anhydrous)N-Acetylmuramyl-tetrapeptide  (periplasm)

4. N-Acetyl-D-glucosamine(anhydrous)N-Acetylmuramyl-tripeptide amidase (periplasm)
   N-Acetyl-D-glucosamine(anhydrous)N-Acetylmuramyl-tripeptide + H2O -> L-alanine-D-glutamate-meso-2,6-diaminoheptanedioate + N-Acetyl-D-glucosamine(anhydrous)N-Acetylmuramic acid  (periplasm)

5. Tripeptide (LalaDgluMdap) transport via ABC system (periplasm)
   ATP C10H12N5O13P3 [cytosol] + H2O [cytosol] + L-alanine-D-glutamate-meso-2,6-diaminoheptanedioate [periplasm] -> L-alanine-D-glutamate-meso-2,6-diaminoheptanedioate [cytosol] + ADP C10H12N5O10P2 [cytosol] + H+ [cytosol] + Phosphate [cytosol]

6. L-alanyl-gamma-D-glutamyl-meso-diaminopimelate hydrolase
   L-alanine-D-glutamate-meso-2,6-diaminoheptanedioate + H2O -> Meso-2,6-Diaminoheptanedioate + L-alanine-D-glutamate  (cytosol)

7. L-alanyl-gamma-glutamate epimerase, EC 5.1.1.20
   L-alanine-D-glutamate -> L-alanine-L-glutamate  (cytosol)

8. L-alanyl-gamma-glutamate epimerase, EC 5.1.1.20
   L-alanine-L-glutamate -> L-alanine-D-glutamate  (cytosol)

9. L-alanyl-gamma-L-glutamate peptidase, EC 3.4.13.18
   L-alanine-L-glutamate + H2O -> ala-L + glu-L  (cytosol)

10. UDP-N-acetylmuramate:L-alanyl-gamma-D-glutamyl-meso-diaminopimelate ligase
   L-alanine-D-glutamate-meso-2,6-diaminoheptanedioate + ATP C10H12N5O13P3 + UDP-N-acetylmuramate -> ADP C10H12N5O10P2 + H+ + Phosphate + UDP-N-acetylmuramoyl-L-alanyl-D-gamma-glutamyl-meso-2,6-diaminopimelate  (cytosol)

11. GlcNAc-anhMurNAc transport in via proton symport (periplasm)
   N-Acetyl-D-glucosamine(anhydrous)N-Acetylmuramic acid [periplasm] + H+ [periplasm] -> N-Acetyl-D-glucosamine(anhydrous)N-Acetylmuramic acid [cytosol] + H+ [cytosol]

12. N-Acetyl-D-glucosamine(anhydrous)N-Acetylmuramyl beta -1,4-N-acetylglucosaminidase
   N-Acetyl-D-glucosamine(anhydrous)N-Acetylmuramic acid + H2O -> N-Acetyl-D-glucosamine + 1,6-anhydrous-N-Acetylmuramate  (cytosol)

13. N-acetylglucosamine kinase, EC 2.7.1.59
   N-Acetyl-D-glucosamine + ATP C10H12N5O13P3 -> N-Acetyl-D-glucosamine 6-phosphate + ADP C10H12N5O10P2 + H+  (cytosol)

14. 1,6-anhydrous-N-Acetylmuramate kinase
   1,6-anhydrous-N-Acetylmuramate + ATP C10H12N5O13P3 + H2O -> N-acetylmuramate 6-phosphate + ADP C10H12N5O10P2 + H+  (cytosol)

15. N-Acetyl-D-glucosamine(anhydrous)N-Acetylmuramyl-tripeptide amidase (periplasm)
   N-Acetyl-D-glucosamine(anhydrous)N-Acetylmuramyl-tripeptide + H2O -> L-alanine-D-glutamate-meso-2,6-diaminoheptanedioate + N-Acetyl-D-glucosamine(anhydrous)N-Acetylmuramic acid  (periplasm)

16. N-Acetyl-D-glucosamine(anhydrous)N-Acetylmuramyl-tripeptide amidase (periplasm)
   N-Acetyl-D-glucosamine(anhydrous)N-Acetylmuramyl-tripeptide + H2O -> L-alanine-D-glutamate-meso-2,6-diaminoheptanedioate + N-Acetyl-D-glucosamine(anhydrous)N-Acetylmuramic acid  (periplasm)

17. GlcNAc-anhMurNAc tripeptide transport in via proton symport (periplasm)
   N-Acetyl-D-glucosamine(anhydrous)N-Acetylmuramyl-tripeptide [periplasm] + H+ [periplasm] -> N-Acetyl-D-glucosamine(anhydrous)N-Acetylmuramyl-tripeptide [cytosol] + H+ [cytosol]

18. N-Acetyl-D-glucosamine(anhydrous)N-Acetylmuramyl-tripeptide amidase
   N-Acetyl-D-glucosamine(anhydrous)N-Acetylmuramyl-tripeptide + H2O -> L-alanine-D-glutamate-meso-2,6-diaminoheptanedioate + N-Acetyl-D-glucosamine(anhydrous)N-Acetylmuramic acid  (cytosol)

19. N-Acetyl-D-glucosamine(anhydrous)N-Acetylmuramyl-tripeptide beta -1,4-N-acetylglucosaminidase
   N-Acetyl-D-glucosamine(anhydrous)N-Acetylmuramyl-tripeptide + H2O -> N-Acetyl-D-glucosamine + 1,6-anhydrous-N-Acetylmuramyl-tripeptide  (cytosol)

20. Anhydrous-N-Acetylmuramyl-tripeptide amidase
   1,6-anhydrous-N-Acetylmuramyl-tripeptide + H2O -> L-alanine-D-glutamate-meso-2,6-diaminoheptanedioate + 1,6-anhydrous-N-Acetylmuramate  (cytosol)

21. N-Acetyl-D-glucosamine(anhydrous)N-Acetylmuramyl-tetrapeptide amidase (periplasm)
   N-Acetyl-D-glucosamine(anhydrous)N-Acetylmuramyl-tetrapeptide + H2O -> L-alanine-D-glutamate-meso-2,6-diaminoheptanedioate-D-alanine + N-Acetyl-D-glucosamine(anhydrous)N-Acetylmuramic acid  (periplasm)

22. Tetrapeptide (LalaDgluMdapDala) transport via ABC system (periplasm)
   ATP C10H12N5O13P3 [cytosol] + H2O [cytosol] + L-alanine-D-glutamate-meso-2,6-diaminoheptanedioate-D-alanine [periplasm] -> L-alanine-D-glutamate-meso-2,6-diaminoheptanedioate-D-alanine [cytosol] + ADP C10H12N5O10P2 [cytosol] + H+ [cytosol] + Phosphate [cytosol]

23. Tetrapeptide L,D-carboxypeptidase
   L-alanine-D-glutamate-meso-2,6-diaminoheptanedioate-D-alanine + H2O -> L-alanine-D-glutamate-meso-2,6-diaminoheptanedioate + ala-D  (cytosol)

24. UDP-N-acetylmuramate:L-alanyl-gamma-D-glutamyl-meso-diaminopimelate-D-alanine ligase
   L-alanine-D-glutamate-meso-2,6-diaminoheptanedioate-D-alanine + ATP C10H12N5O13P3 + UDP-N-acetylmuramate -> ADP C10H12N5O10P2 + H+ + Phosphate + UDP-N-acetylmuramoyl-L-alanyl-D-gamma-glutamyl-meso-2,6-diaminopimelate-D-alanine  (cytosol)

25. UDP-N-acetylmuramoyl-L-alanyl-D-gamma-glutamyl-meso-2,6-diaminopimelate-D-alanine L,D-carboxypeptidase
   H2O + UDP-N-acetylmuramoyl-L-alanyl-D-gamma-glutamyl-meso-2,6-diaminopimelate-D-alanine -> ala-D + UDP-N-acetylmuramoyl-L-alanyl-D-gamma-glutamyl-meso-2,6-diaminopimelate  (cytosol)

26. Tetrapeptide L,D-carboxypeptidase (periplasm)
   L-alanine-D-glutamate-meso-2,6-diaminoheptanedioate-D-alanine + H2O -> L-alanine-D-glutamate-meso-2,6-diaminoheptanedioate + ala-D  (periplasm)

27. N-Acetyl-D-glucosamine(anhydrous)N-Acetylmuramyl-tetrapeptide amidase (periplasm)
   N-Acetyl-D-glucosamine(anhydrous)N-Acetylmuramyl-tetrapeptide + H2O -> L-alanine-D-glutamate-meso-2,6-diaminoheptanedioate-D-alanine + N-Acetyl-D-glucosamine(anhydrous)N-Acetylmuramic acid  (periplasm)

28. N-Acetyl-D-glucosamine(anhydrous)N-Acetylmuramyl-tetrapeptide amidase (periplasm)
   N-Acetyl-D-glucosamine(anhydrous)N-Acetylmuramyl-tetrapeptide + H2O -> L-alanine-D-glutamate-meso-2,6-diaminoheptanedioate-D-alanine + N-Acetyl-D-glucosamine(anhydrous)N-Acetylmuramic acid  (periplasm)

29. GlcNAc-anhMurNAc tetrapeptide transport in via proton symport (periplasm)
   N-Acetyl-D-glucosamine(anhydrous)N-Acetylmuramyl-tetrapeptide [periplasm] + H+ [periplasm] -> N-Acetyl-D-glucosamine(anhydrous)N-Acetylmuramyl-tetrapeptide [cytosol] + H+ [cytosol]

30. N-Acetyl-D-glucosamine(anhydrous)N-Acetylmuramyl-tetrapeptide amidase
   N-Acetyl-D-glucosamine(anhydrous)N-Acetylmuramyl-tetrapeptide + H2O -> L-alanine-D-glutamate-meso-2,6-diaminoheptanedioate-D-alanine + N-Acetyl-D-glucosamine(anhydrous)N-Acetylmuramic acid  (cytosol)

31. N-Acetyl-D-glucosamine(anhydrous)N-Acetylmuramyl-tetrapeptide L,D-carboxypeptidase
   N-Acetyl-D-glucosamine(anhydrous)N-Acetylmuramyl-tetrapeptide + H2O -> ala-D + N-Acetyl-D-glucosamine(anhydrous)N-Acetylmuramyl-tripeptide  (cytosol)

32. N-Acetyl-D-glucosamine(anhydrous)N-Acetylmuramyl-tetrapeptide beta -1,4-N-acetylglucosaminidase
   N-Acetyl-D-glucosamine(anhydrous)N-Acetylmuramyl-tetrapeptide + H2O -> N-Acetyl-D-glucosamine + 1,6-anhydrous-N-Acetylmuramyl-tetrapeptide  (cytosol)

33. Anhydrous-N-Acetylmuramyl-tetrapeptide amidase
   1,6-anhydrous-N-Acetylmuramyl-tetrapeptide + H2O -> L-alanine-D-glutamate-meso-2,6-diaminoheptanedioate-D-alanine + 1,6-anhydrous-N-Acetylmuramate  (cytosol)

34. Anhydrous-N-Acetylmuramyl-tetrapeptide L,D-carboxypeptidase
   1,6-anhydrous-N-Acetylmuramyl-tetrapeptide + H2O -> ala-D + 1,6-anhydrous-N-Acetylmuramyl-tripeptide  (cytosol)

35. N-Acetyl-D-glucosamine(anhydrous)N-Acetylmuramyl-tetrapeptide L,D-carboxypeptidase (periplasmic)
   N-Acetyl-D-glucosamine(anhydrous)N-Acetylmuramyl-tetrapeptide + H2O -> ala-D + N-Acetyl-D-glucosamine(anhydrous)N-Acetylmuramyl-tripeptide  (periplasm)

36. Murein lytic transglycosylase (murein4p3p) (periplasm)
   Two linked disacharide tetrapeptide and tripeptide murein units (uncrosslinked, middle of chain) -> N-Acetyl-D-glucosamine(anhydrous)N-Acetylmuramyl-tripeptide + N-Acetyl-D-glucosamine(anhydrous)N-Acetylmuramyl-tetrapeptide  (periplasm)

37. Murein lytic transglycosylase (murein4p3p) (periplasm)
   Two linked disacharide tetrapeptide and tripeptide murein units (uncrosslinked, middle of chain) -> N-Acetyl-D-glucosamine(anhydrous)N-Acetylmuramyl-tripeptide + N-Acetyl-D-glucosamine(anhydrous)N-Acetylmuramyl-tetrapeptide  (periplasm)

38. Murein lytic transglycosylase (murein4p3p) (periplasm)
   Two linked disacharide tetrapeptide and tripeptide murein units (uncrosslinked, middle of chain) -> N-Acetyl-D-glucosamine(anhydrous)N-Acetylmuramyl-tripeptide + N-Acetyl-D-glucosamine(anhydrous)N-Acetylmuramyl-tetrapeptide  (periplasm)

39. Murein lytic transglycosylase (murein4p3p) (periplasm)
   Two linked disacharide tetrapeptide and tripeptide murein units (uncrosslinked, middle of chain) -> N-Acetyl-D-glucosamine(anhydrous)N-Acetylmuramyl-tripeptide + N-Acetyl-D-glucosamine(anhydrous)N-Acetylmuramyl-tetrapeptide  (periplasm)

40. Murein lytic transglycosylase (murein4p3p) (periplasm)
   Two linked disacharide tetrapeptide and tripeptide murein units (uncrosslinked, middle of chain) -> N-Acetyl-D-glucosamine(anhydrous)N-Acetylmuramyl-tripeptide + N-Acetyl-D-glucosamine(anhydrous)N-Acetylmuramyl-tetrapeptide  (periplasm)

41. Murein D,D-endopeptidase (murein3px4p) (periplasm)
   H2O + Two disacharide linked murein units, tripeptide crosslinked tetrapeptide (A2pm->D-ala) (middle of chain) -> Two linked disacharide tetrapeptide and tripeptide murein units (uncrosslinked, middle of chain)  (periplasm)

42. Murein D,D-endopeptidase (murein3px4p) (periplasm)
   H2O + Two disacharide linked murein units, tripeptide crosslinked tetrapeptide (A2pm->D-ala) (middle of chain) -> Two linked disacharide tetrapeptide and tripeptide murein units (uncrosslinked, middle of chain)  (periplasm)

43. Murein D,D-endopeptidase (murein5px4p) (periplasm)
   H2O + Two disacharide linked murein units, pentapeptide crosslinked tetrapeptide (A2pm->D-ala) (middle of chain) -> Two linked disacharide pentapeptide and tetrapeptide murein units (uncrosslinked, middle of chain)  (periplasm)

44. Murein D,D-endopeptidase (murein5px4p) (periplasm)
   H2O + Two disacharide linked murein units, pentapeptide crosslinked tetrapeptide (A2pm->D-ala) (middle of chain) -> Two linked disacharide pentapeptide and tetrapeptide murein units (uncrosslinked, middle of chain)  (periplasm)

45. Murein D,D-endopeptidase (murein5px4p) (periplasm)
   H2O + Two disacharide linked murein units, pentapeptide crosslinked tetrapeptide (A2pm->D-ala) (middle of chain) -> Two linked disacharide pentapeptide and tetrapeptide murein units (uncrosslinked, middle of chain)  (periplasm)

46. Murein D,D-endopeptidase (murein4px4px4p) (periplasm)
   H2O + Three disacharide linked murein units (tetrapeptide crosslinked tetrapeptide (A2pm->D-ala) & tetrapeptide corsslinked tetrapeptide (A2pm->D-ala)) (middle of chain) -> Three disacharide linked murein units (tetrapeptide crosslinked tetrapeptide (A2pm->D-ala), one uncrosslinked tetrapaptide) (middle of chain)  (periplasm)

47. Murein lytic transglycosylase (murein4px4p4p) (periplasm)
   Three disacharide linked murein units (tetrapeptide crosslinked tetrapeptide (A2pm->D-ala), one uncrosslinked tetrapaptide) (middle of chain) -> N-Acetyl-D-glucosamine(anhydrous)N-Acetylmuramyl-tetrapeptide + Two disacharide linked murein units, tetrapeptide corsslinked tetrapeptide (A2pm->D-ala) (middle of chain)  (periplasm)

48. Murein D,D-endopeptidase (murein4px4p) (periplasm)
   H2O + Two disacharide linked murein units, tetrapeptide corsslinked tetrapeptide (A2pm->D-ala) (middle of chain) -> Two linked disacharide tetrapeptide murein units (uncrosslinked, middle of chain)  (periplasm)

49. Murein lytic transglycosylase (murein4p4p) (periplasm)
   Two linked disacharide tetrapeptide murein units (uncrosslinked, middle of chain) -> 2 N-Acetyl-D-glucosamine(anhydrous)N-Acetylmuramyl-tetrapeptide  (periplasm)

50. Murein lytic transglycosylase (murein4p4p) (periplasm)
   Two linked disacharide tetrapeptide murein units (uncrosslinked, middle of chain) -> 2 N-Acetyl-D-glucosamine(anhydrous)N-Acetylmuramyl-tetrapeptide  (periplasm)

51. Murein lytic transglycosylase (murein4p4p) (periplasm)
   Two linked disacharide tetrapeptide murein units (uncrosslinked, middle of chain) -> 2 N-Acetyl-D-glucosamine(anhydrous)N-Acetylmuramyl-tetrapeptide  (periplasm)

52. Murein lytic transglycosylase (murein4p4p) (periplasm)
   Two linked disacharide tetrapeptide murein units (uncrosslinked, middle of chain) -> 2 N-Acetyl-D-glucosamine(anhydrous)N-Acetylmuramyl-tetrapeptide  (periplasm)

53. Murein lytic transglycosylase (murein4p4p) (periplasm)
   Two linked disacharide tetrapeptide murein units (uncrosslinked, middle of chain) -> 2 N-Acetyl-D-glucosamine(anhydrous)N-Acetylmuramyl-tetrapeptide  (periplasm)

54. Murein lytic transglycosylase (murein4p4p) (periplasm)
   Two linked disacharide tetrapeptide murein units (uncrosslinked, middle of chain) -> 2 N-Acetyl-D-glucosamine(anhydrous)N-Acetylmuramyl-tetrapeptide  (periplasm)

55. Murein D,D-endopeptidase (murein4px4p) (periplasm)
   H2O + Two disacharide linked murein units, tetrapeptide corsslinked tetrapeptide (A2pm->D-ala) (middle of chain) -> Two linked disacharide tetrapeptide murein units (uncrosslinked, middle of chain)  (periplasm)

56. Murein D,D-endopeptidase (murein4px4p) (periplasm)
   H2O + Two disacharide linked murein units, tetrapeptide corsslinked tetrapeptide (A2pm->D-ala) (middle of chain) -> Two linked disacharide tetrapeptide murein units (uncrosslinked, middle of chain)  (periplasm)

57. Murein lytic transglycosylase (murein4px4p4p) (periplasm)
   Three disacharide linked murein units (tetrapeptide crosslinked tetrapeptide (A2pm->D-ala), one uncrosslinked tetrapaptide) (middle of chain) -> N-Acetyl-D-glucosamine(anhydrous)N-Acetylmuramyl-tetrapeptide + Two disacharide linked murein units, tetrapeptide corsslinked tetrapeptide (A2pm->D-ala) (middle of chain)  (periplasm)

58. Murein lytic transglycosylase (murein4px4p4p) (periplasm)
   Three disacharide linked murein units (tetrapeptide crosslinked tetrapeptide (A2pm->D-ala), one uncrosslinked tetrapaptide) (middle of chain) -> N-Acetyl-D-glucosamine(anhydrous)N-Acetylmuramyl-tetrapeptide + Two disacharide linked murein units, tetrapeptide corsslinked tetrapeptide (A2pm->D-ala) (middle of chain)  (periplasm)

59. Murein lytic transglycosylase (murein4px4p4p) (periplasm)
   Three disacharide linked murein units (tetrapeptide crosslinked tetrapeptide (A2pm->D-ala), one uncrosslinked tetrapaptide) (middle of chain) -> N-Acetyl-D-glucosamine(anhydrous)N-Acetylmuramyl-tetrapeptide + Two disacharide linked murein units, tetrapeptide corsslinked tetrapeptide (A2pm->D-ala) (middle of chain)  (periplasm)

60. Murein lytic transglycosylase (murein4px4p4p) (periplasm)
   Three disacharide linked murein units (tetrapeptide crosslinked tetrapeptide (A2pm->D-ala), one uncrosslinked tetrapaptide) (middle of chain) -> N-Acetyl-D-glucosamine(anhydrous)N-Acetylmuramyl-tetrapeptide + Two disacharide linked murein units, tetrapeptide corsslinked tetrapeptide (A2pm->D-ala) (middle of chain)  (periplasm)

61. Murein lytic transglycosylase (murein4px4p4p) (periplasm)
   Three disacharide linked murein units (tetrapeptide crosslinked tetrapeptide (A2pm->D-ala), one uncrosslinked tetrapaptide) (middle of chain) -> N-Acetyl-D-glucosamine(anhydrous)N-Acetylmuramyl-tetrapeptide + Two disacharide linked murein units, tetrapeptide corsslinked tetrapeptide (A2pm->D-ala) (middle of chain)  (periplasm)

62. Murein D,D-endopeptidase (murein4px4px4p) (periplasm)
   H2O + Three disacharide linked murein units (tetrapeptide crosslinked tetrapeptide (A2pm->D-ala) & tetrapeptide corsslinked tetrapeptide (A2pm->D-ala)) (middle of chain) -> Three disacharide linked murein units (tetrapeptide crosslinked tetrapeptide (A2pm->D-ala), one uncrosslinked tetrapaptide) (middle of chain)  (periplasm)

63. Murein D,D-endopeptidase (murein4px4px4p) (periplasm)
   H2O + Three disacharide linked murein units (tetrapeptide crosslinked tetrapeptide (A2pm->D-ala) & tetrapeptide corsslinked tetrapeptide (A2pm->D-ala)) (middle of chain) -> Three disacharide linked murein units (tetrapeptide crosslinked tetrapeptide (A2pm->D-ala), one uncrosslinked tetrapaptide) (middle of chain)  (periplasm)

64. Murein L,D-endopeptidase (murein3px3p) (periplasm)
   H2O + Two disacharide linked murein units, tripeptide crosslinked tripeptide (A2pm->A2pm) (middle of chain) -> Two linked disacharide tripeptide murein units (uncrosslinked, middle of chain)  (periplasm)

65. Murein lytic transglycosylase (murein3p3p) (periplasm)
   Two linked disacharide tripeptide murein units (uncrosslinked, middle of chain) -> 2 N-Acetyl-D-glucosamine(anhydrous)N-Acetylmuramyl-tripeptide  (periplasm)

66. Murein lytic transglycosylase (murein3p3p) (periplasm)
   Two linked disacharide tripeptide murein units (uncrosslinked, middle of chain) -> 2 N-Acetyl-D-glucosamine(anhydrous)N-Acetylmuramyl-tripeptide  (periplasm)

67. Murein lytic transglycosylase (murein3p3p) (periplasm)
   Two linked disacharide tripeptide murein units (uncrosslinked, middle of chain) -> 2 N-Acetyl-D-glucosamine(anhydrous)N-Acetylmuramyl-tripeptide  (periplasm)

68. Murein lytic transglycosylase (murein3p3p) (periplasm)
   Two linked disacharide tripeptide murein units (uncrosslinked, middle of chain) -> 2 N-Acetyl-D-glucosamine(anhydrous)N-Acetylmuramyl-tripeptide  (periplasm)

69. Murein lytic transglycosylase (murein3p3p) (periplasm)
   Two linked disacharide tripeptide murein units (uncrosslinked, middle of chain) -> 2 N-Acetyl-D-glucosamine(anhydrous)N-Acetylmuramyl-tripeptide  (periplasm)

70. Murein lytic transglycosylase (murein3p3p) (periplasm)
   Two linked disacharide tripeptide murein units (uncrosslinked, middle of chain) -> 2 N-Acetyl-D-glucosamine(anhydrous)N-Acetylmuramyl-tripeptide  (periplasm)

71. Murein L,D-endopeptidase (murein5px3p) (periplasm)
   H2O + Two disacharide linked murein units, pentapeptide corsslinked tripeptide (A2pm->A2pm) (middle of chain) -> Two linked disacharide pentapeptide and tripeptide murein units (uncrosslinked, middle of chain)  (periplasm)

Subsystem: Murein Recycling